Galactose metabolism in Bifidobacterium longum DJO10A
Subsystem of AGORA 1.03 Bifidobacterium longum DJO10A, a genome-scale metabolic model of Bifidobacterium longum DJO10A. It holds 6 reactions and 11 genes.

1. b-galactosidase, EC 3.2.1.108, 3.2.1.23
   Water + Lactose -> D-Galactose + D-glucose  (cytosol)
   Genes: 6666666.58915.peg.2009 or 6666666.58915.peg.762 or 6666666.58915.peg.2008 or 6666666.58915.peg.764 or 6666666.58915.peg.964 or 6666666.58915.peg.1043

2. Galactokinase
   ATP + D-Galactose -> ADP + (2R,3R,4S,5R,6R)-3,4,5-trihydroxy-6-(hydroxymethyl)oxan-2-yl phosphate + proton  (cytosol)
   Genes: 6666666.58915.peg.1012

3. Galactose-1-Phosphate Uridylyltransferase, EC 2.7.7.10, 2.7.7.64
   (2R,3R,4S,5R,6R)-3,4,5-trihydroxy-6-(hydroxymethyl)oxan-2-yl phosphate + proton + UTP <-> Diphosphate + UDP-D-galactose(2-)  (cytosol)
   Genes: 6666666.58915.peg.1013

4. UDPglucose 4-Epimerase, EC 5.1.3.2
   UDPglucose <-> UDP-D-galactose(2-)  (cytosol)
   Genes: 6666666.58915.peg.1895 or 6666666.58915.peg.1829

5. UDPglucose-Hexose-1-Phosphate Uridylyltransferase, EC 2.7.7.12
   (2R,3R,4S,5R,6R)-3,4,5-trihydroxy-6-(hydroxymethyl)oxan-2-yl phosphate + UDPglucose <-> D-Glucose 1-phosphate + UDP-D-galactose(2-)  (cytosol)

6. UTP-Glucose-1-Phosphate Uridylyltransferase
   D-Glucose 1-phosphate + proton + UTP <-> Diphosphate + UDPglucose  (cytosol)
   Genes: 6666666.58915.peg.489

Genes: 6666666.58915.peg.1012, 6666666.58915.peg.1013, 6666666.58915.peg.489, 6666666.58915.peg.2009, 6666666.58915.peg.762, 6666666.58915.peg.2008, 6666666.58915.peg.764, 6666666.58915.peg.964, 6666666.58915.peg.1043, 6666666.58915.peg.1895, 6666666.58915.peg.1829